# Fatty acid metabolism - Catenibacterium mitsuokai
KEGG pathway cmit01212
Organism: Catenibacterium mitsuokai (Prokaryotes > Bacteria > other Bacillota > Catenibacterium)
Derived from the reference map by orthology, which does not show that the pathway is active here.
Class: Pathway map

Fatty acid biosynthesis, elongation (module M00083, complete in this genome):
(1) Acetyl-[acyl-carrier protein] + Malonyl-[acyl-carrier protein] => Acetoacetyl-[acp]. Acetyl-[acyl-carrier protein] + Malonyl-[acyl-carrier protein] <=> Acetoacetyl-[acp] + CO2 + Acyl-carrier protein (R04355, EC 2.3.1.179). Catalysed by 3-oxoacyl-[acyl-carrier-protein] synthase II: fabF (NQ499_02040).
(2) Acetoacetyl-[acp] => (3R)-3-Hydroxybutanoyl-[acyl-carrier protein]. (3R)-3-Hydroxybutanoyl-[acyl-carrier protein] + NADP+ <=> Acetoacetyl-[acp] + NADPH + H+ (R04533, EC 1.1.1.100). Catalysed by 3-oxoacyl-[acyl-carrier protein] reductase: fabG (NQ499_02045), NQ499_09770.
(3) (3R)-3-Hydroxybutanoyl-[acyl-carrier protein] => But-2-enoyl-[acyl-carrier protein]. (3R)-3-Hydroxybutanoyl-[acyl-carrier protein] <=> But-2-enoyl-[acyl-carrier protein] + H2O (R04428, EC 4.2.1.59). Catalysed by 3-hydroxyacyl-[acyl-carrier-protein] dehydratase: fabZ (NQ499_02035).
(4) But-2-enoyl-[acyl-carrier protein] => Butyryl-[acp]. Butyryl-[acp] + NAD+ <=> But-2-enoyl-[acyl-carrier protein] + NADH + H+ (R04429, EC 1.3.1.9). Catalysed by enoyl-[acyl-carrier protein] reductase II: NQ499_02060.
(5) Butyryl-[acp] + Malonyl-[acyl-carrier protein] => 3-Oxohexanoyl-[acp]. Butyryl-[acp] + Malonyl-[acyl-carrier protein] <=> 3-Oxohexanoyl-[acp] + CO2 + Acyl-carrier protein (R04952, EC 2.3.1.179). Catalysed by 3-oxoacyl-[acyl-carrier-protein] synthase II: fabF.
(6) 3-Oxohexanoyl-[acp] => (3R)-3-Hydroxyhexanoyl-[acyl-carrier protein]. (3R)-3-Hydroxyhexanoyl-[acyl-carrier protein] + NADP+ <=> 3-Oxohexanoyl-[acp] + NADPH + H+ (R04953, EC 1.1.1.100). Catalysed by 3-oxoacyl-[acyl-carrier protein] reductase: fabG, NQ499_09770.
(7) (3R)-3-Hydroxyhexanoyl-[acyl-carrier protein] => trans-Hex-2-enoyl-[acp]. (3R)-3-Hydroxyhexanoyl-[acyl-carrier protein] <=> trans-Hex-2-enoyl-[acp] + H2O (R04954, EC 4.2.1.59). Catalysed by 3-hydroxyacyl-[acyl-carrier-protein] dehydratase: fabZ.
(8) trans-Hex-2-enoyl-[acp] => Hexanoyl-[acp]. Hexanoyl-[acp] + NAD+ <=> trans-Hex-2-enoyl-[acp] + NADH + H+ (R04955, EC 1.3.1.9). Catalysed by enoyl-[acyl-carrier protein] reductase II: NQ499_02060.
(9) Hexanoyl-[acp] + Malonyl-[acyl-carrier protein] => 3-Oxooctanoyl-[acp]. Hexanoyl-[acp] + Malonyl-[acyl-carrier protein] <=> 3-Oxooctanoyl-[acp] + CO2 + Acyl-carrier protein (R04957, EC 2.3.1.179). Catalysed by 3-oxoacyl-[acyl-carrier-protein] synthase II: fabF.
(10) 3-Oxooctanoyl-[acp] => (3R)-3-Hydroxyoctanoyl-[acyl-carrier protein]. (3R)-3-Hydroxyoctanoyl-[acyl-carrier protein] + NADP+ <=> 3-Oxooctanoyl-[acp] + NADPH + H+ (R04536, EC 1.1.1.100). Catalysed by 3-oxoacyl-[acyl-carrier protein] reductase: fabG, NQ499_09770.
(11) (3R)-3-Hydroxyoctanoyl-[acyl-carrier protein] => trans-Oct-2-enoyl-[acp]. (3R)-3-Hydroxyoctanoyl-[acyl-carrier protein] <=> trans-Oct-2-enoyl-[acp] + H2O (R04537, EC 4.2.1.59). Catalysed by 3-hydroxyacyl-[acyl-carrier-protein] dehydratase: fabZ.
(12) trans-Oct-2-enoyl-[acp] => Octanoyl-[acp]. Octanoyl-[acp] + NAD+ <=> trans-Oct-2-enoyl-[acp] + NADH + H+ (R04958, EC 1.3.1.9). Catalysed by enoyl-[acyl-carrier protein] reductase II: NQ499_02060.
(13) Octanoyl-[acp] + Malonyl-[acyl-carrier protein] => 3-Oxodecanoyl-[acp]. Octanoyl-[acp] + Malonyl-[acyl-carrier protein] <=> 3-Oxodecanoyl-[acp] + CO2 + Acyl-carrier protein (R04960, EC 2.3.1.179). Catalysed by 3-oxoacyl-[acyl-carrier-protein] synthase II: fabF.
(14) 3-Oxodecanoyl-[acp] => (3R)-3-Hydroxydecanoyl-[acyl-carrier protein]. (3R)-3-Hydroxydecanoyl-[acyl-carrier protein] + NADP+ <=> 3-Oxodecanoyl-[acp] + NADPH (R04534, EC 1.1.1.100). Catalysed by 3-oxoacyl-[acyl-carrier protein] reductase: fabG, NQ499_09770.
(15) (3R)-3-Hydroxydecanoyl-[acyl-carrier protein] => trans-Dec-2-enoyl-[acp]. (3R)-3-Hydroxydecanoyl-[acyl-carrier protein] <=> trans-Dec-2-enoyl-[acp] + H2O (R04535, EC 4.2.1.59). Catalysed by 3-hydroxyacyl-[acyl-carrier-protein] dehydratase: fabZ.
(16) trans-Dec-2-enoyl-[acp] => Decanoyl-[acp]. Decanoyl-[acp] + NAD+ <=> trans-Dec-2-enoyl-[acp] + NADH + H+ (R04961, EC 1.3.1.9). Catalysed by enoyl-[acyl-carrier protein] reductase II: NQ499_02060.
(17) Decanoyl-[acp] + Malonyl-[acyl-carrier protein] => 3-Oxododecanoyl-[acp]. Decanoyl-[acp] + Malonyl-[acyl-carrier protein] <=> 3-Oxododecanoyl-[acp] + CO2 + Acyl-carrier protein (R04963, EC 2.3.1.179). Catalysed by 3-oxoacyl-[acyl-carrier-protein] synthase II: fabF.
(18) 3-Oxododecanoyl-[acp] => (3R)-3-Hydroxydodecanoyl-[acyl-carrier protein]. (3R)-3-Hydroxydodecanoyl-[acyl-carrier protein] + NADP+ <=> 3-Oxododecanoyl-[acp] + NADPH + H+ (R04964, EC 1.1.1.100). Catalysed by 3-oxoacyl-[acyl-carrier protein] reductase: fabG, NQ499_09770.
(19) (3R)-3-Hydroxydodecanoyl-[acyl-carrier protein] => trans-Dodec-2-enoyl-[acp]. (3R)-3-Hydroxydodecanoyl-[acyl-carrier protein] <=> trans-Dodec-2-enoyl-[acp] + H2O (R04965, EC 4.2.1.59). Catalysed by 3-hydroxyacyl-[acyl-carrier-protein] dehydratase: fabZ.
(20) trans-Dodec-2-enoyl-[acp] => Dodecanoyl-[acyl-carrier protein]. Dodecanoyl-[acyl-carrier protein] + NAD+ <=> trans-Dodec-2-enoyl-[acp] + NADH + H+ (R04724, EC 1.3.1.9). Catalysed by enoyl-[acyl-carrier protein] reductase II: NQ499_02060.
(21) Dodecanoyl-[acyl-carrier protein] + Malonyl-[acyl-carrier protein] => 3-Oxotetradecanoyl-[acp]. Dodecanoyl-[acyl-carrier protein] + Malonyl-[acyl-carrier protein] <=> 3-Oxotetradecanoyl-[acp] + CO2 + Acyl-carrier protein (R04726, EC 2.3.1.179). Catalysed by 3-oxoacyl-[acyl-carrier-protein] synthase II: fabF.
(22) 3-Oxotetradecanoyl-[acp] => (3R)-3-Hydroxytetradecanoyl-[acyl-carrier protein]. (3R)-3-Hydroxytetradecanoyl-[acyl-carrier protein] + NADP+ <=> 3-Oxotetradecanoyl-[acp] + NADPH + H+ (R04566, EC 1.1.1.100). Catalysed by 3-oxoacyl-[acyl-carrier protein] reductase: fabG, NQ499_09770.
(23) (3R)-3-Hydroxytetradecanoyl-[acyl-carrier protein] => trans-Tetradec-2-enoyl-[acp]. (3R)-3-Hydroxytetradecanoyl-[acyl-carrier protein] <=> trans-Tetradec-2-enoyl-[acp] + H2O (R04568, EC 4.2.1.59). Catalysed by 3-hydroxyacyl-[acyl-carrier-protein] dehydratase: fabZ.
(24) trans-Tetradec-2-enoyl-[acp] => Tetradecanoyl-[acp]. Tetradecanoyl-[acp] + NAD+ <=> trans-Tetradec-2-enoyl-[acp] + NADH + H+ (R04966, EC 1.3.1.9). Catalysed by enoyl-[acyl-carrier protein] reductase II: NQ499_02060.
(25) Tetradecanoyl-[acp] + Malonyl-[acyl-carrier protein] => 3-Oxohexadecanoyl-[acp]. Tetradecanoyl-[acp] + Malonyl-[acyl-carrier protein] <=> 3-Oxohexadecanoyl-[acp] + CO2 + Acyl-carrier protein (R04968, EC 2.3.1.179). Catalysed by 3-oxoacyl-[acyl-carrier-protein] synthase II: fabF.
(26) 3-Oxohexadecanoyl-[acp] => (3R)-3-Hydroxypalmitoyl-[acyl-carrier protein]. (3R)-3-Hydroxypalmitoyl-[acyl-carrier protein] + NADP+ <=> 3-Oxohexadecanoyl-[acp] + NADPH + H+ (R04543, EC 1.1.1.100). Catalysed by 3-oxoacyl-[acyl-carrier protein] reductase: fabG, NQ499_09770.
(27) (3R)-3-Hydroxypalmitoyl-[acyl-carrier protein] => trans-Hexadec-2-enoyl-[acp]. (3R)-3-Hydroxypalmitoyl-[acyl-carrier protein] <=> trans-Hexadec-2-enoyl-[acp] + H2O (R04544, EC 4.2.1.59). Catalysed by 3-hydroxyacyl-[acyl-carrier-protein] dehydratase: fabZ.
(28) trans-Hexadec-2-enoyl-[acp] => Hexadecanoyl-[acp]. Hexadecanoyl-[acp] + NAD+ <=> trans-Hexadec-2-enoyl-[acp] + NADH + H+ (R04969, EC 1.3.1.9). Catalysed by enoyl-[acyl-carrier protein] reductase II: NQ499_02060.

Fatty acid biosynthesis, initiation (module M00082, complete in this genome):
(1) Acetyl-CoA => Malonyl-CoA. ATP + Acetyl-CoA + HCO3- <=> ADP + Orthophosphate + Malonyl-CoA (R00742, EC 6.4.1.2). Catalysed by acetyl-CoA carboxylase, biotin carboxylase subunit: NQ499_02080; acetyl-CoA carboxylase carboxyl transferase subunit alpha: NQ499_02070; acetyl-CoA carboxylase carboxyl transferase subunit beta: accD (NQ499_02075); acetyl-CoA carboxylase biotin carboxyl carrier protein: accB (NQ499_02085).
(2) Malonyl-CoA => Malonyl-[acyl-carrier protein]. Malonyl-CoA + Acyl-carrier protein <=> CoA + Malonyl-[acyl-carrier protein] (R01626, EC 2.3.1.39). Catalysed by [acyl-carrier-protein] S-malonyltransferase: fabD (NQ499_02050).
(3) From the substrate of step 1: Acetyl-CoA => Acetyl-[acyl-carrier protein]. Reaction R01624. No gene is listed for this step.
(4) Acetyl-[acyl-carrier protein] + Malonyl-[acyl-carrier protein] => Acetoacetyl-[acp]. Reaction R04355 (fabF), as in step 1 of module M00083.
* Alternative to steps 3-4: Acetyl-CoA + Malonyl-[acyl-carrier protein] => Acetoacetyl-[acp]. Acetyl-CoA + Malonyl-[acyl-carrier protein] <=> Acetoacetyl-[acp] + CoA + CO2 (R10707, EC 2.3.1.180). Catalysed by 3-oxoacyl-[acyl-carrier-protein] synthase III: NQ499_02065.

Further reactions:
* Hexadecanoyl-[acp] => 3-Oxostearoyl-[acp]. Hexadecanoyl-[acp] + Malonyl-[acyl-carrier protein] <=> 3-Oxostearoyl-[acp] + Acyl-carrier protein + CO2 (R07762, EC 2.3.1.179). Catalysed by 3-oxoacyl-[acyl-carrier-protein] synthase II: fabF.
* 3-Oxostearoyl-[acp] => (3R)-3-Hydroxyoctadecanoyl-[acyl-carrier protein]. 3-Oxostearoyl-[acp] + NADPH + H+ <=> (3R)-3-Hydroxyoctadecanoyl-[acyl-carrier protein] + NADP+ (R07763, EC 1.1.1.100). Catalysed by 3-oxoacyl-[acyl-carrier protein] reductase: fabG, NQ499_09770.
* (3R)-3-Hydroxyoctadecanoyl-[acyl-carrier protein] => (2E)-Octadecenoyl-[acp]. (3R)-3-Hydroxyoctadecanoyl-[acyl-carrier protein] <=> (2E)-Octadecenoyl-[acp] + H2O (R07764, EC 2.3.1.-, 4.2.1.-). Catalysed by 3-hydroxyacyl-[acyl-carrier-protein] dehydratase: fabZ.
* (2E)-Octadecenoyl-[acp] => Octadecanoyl-[acyl-carrier protein]. (2E)-Octadecenoyl-[acp] + NADH + H+ <=> Octadecanoyl-[acyl-carrier protein] + NAD+ (R07765, EC 1.3.1.9). Catalysed by enoyl-[acyl-carrier protein] reductase II: NQ499_02060.

Modules complete in this genome:
* Fatty acid biosynthesis, initiation (M00082)
* Fatty acid biosynthesis, elongation (M00083)
